Biotin metabolism in Escherichia coli P0305260 6
Subsystem of AGORA2 Escherichia coli P0305260 6, a genome-scale metabolic model of Escherichia coli P0305260 6, version 2.01. It holds 17 reactions and 9 genes.

- L-alanine + H+ + Pimeloyl-CoA ⇌ 8-Amino-7-oxononanoate + CO2 + CoA in the cytosol. 8-amino-7-oxononanoate synthase (EC 2.3.1.47), no gene assigned.
- 8-Amino-7-oxononanoate + S-Adenosyl-L-methionine ⇌ S-Adenosyl-4-methylthio-2-oxobutanoate + 7,8-Diaminononanoate in the cytosol. adenosylmethionine-8-amino-7-oxononanoate transaminase (EC 2.6.1.62), encoded by 1116080.3.829.peg.
- ATP + CO2 + 7,8-Diaminononanoate → ADP + Dethiobiotin + 3 H+ + phosphate in the cytosol. dethiobiotin synthase (EC 6.3.3.3), encoded by 1116080.3.1643.peg or 1116080.3.833.peg.
- S-Adenosyl-L-methionine + Dethiobiotin + Sulfur → Biotin + 5-Deoxyadenosine + H+ + L-methionine in the cytosol. Biotin synthase (EC 2.8.1.6), encoded by 1116080.3.830.peg.
- d-biotin d-sulfoxide + H+ + NADH → Biotin + H2O + NAD+ in the cytosol. Biotin sulfoxide reductase (EC 1.-.-.-), encoded by ECP03052606_RS18875.
- d-biotin d-sulfoxide + H+ + NADPH → Biotin + H2O + NADP+ in the cytosol. Biotin sulfoxide reductase (EC 1.-.-.-), encoded by ECP03052606_RS18875.
- Holocarboxylase (biotin covalent bound to Lys residue of apoC) + ATP + Bicarbonate → ADP + Carboxybiotin-carboxyl-carrier protein + H+ + phosphate in the cytosol. biotin-carboxyl-carrier-protein:carbon-dioxide ligase (ADP-forming), encoded by ECP03052606_RS17390 and unknown gene and ECP03052606_RS23710 and ECP03052606_RS17385.
- S-Adenosyl-L-methionine + Malonyl-CoA → S-Adenosyl-L-homocysteine + Malonyl-CoA methyl ester in the cytosol. Malonyl-CoA methyltransferase BioC (EC 2.1.1.197), no gene assigned.
- H+ + Malonyl-[acyl-carrier protein] + Malonyl-CoA methyl ester → 3-ketoglutaryl-ACP methyl ester + CO2 + CoA in the cytosol. Malonyl-CoA condensation catalyzed by FabH, no gene assigned.
- 3-ketoglutaryl-ACP methyl ester + H+ + NADPH → 3-hydroxyglutaryl-ACP methyl ester + NADP+ in the cytosol. 3-ketoacyl-ACP-reductase (FabG), no gene assigned.
- 3-hydroxyglutaryl-ACP methyl ester → Enoylglutaryl-ACP methyl ester + H2O in the cytosol. 3-hydroxyacyl-ACP-dehydratase (FabZ), no gene assigned.
- Enoylglutaryl-ACP methyl ester + H+ + NADPH → Glutaryl-ACP methyl ester + NADP+ in the cytosol. Enoyl-ACP-reductase (FabI), no gene assigned.
- Glutaryl-ACP methyl ester + H+ + Malonyl-[acyl-carrier protein] → 3-ketopimeloyl-ACP methyl ester + acyl carrier protein + CO2 in the cytosol. Glutaryl-ACP condensation catalyzed by FabB or FabF, no gene assigned.
- 3-ketopimeloyl-ACP methyl ester + H+ + NADPH → 3-hydroxypimeloyl-ACP methyl ester + NADP+ in the cytosol. 3-ketoacyl-ACP-reductase (FabG), no gene assigned.
- 3-hydroxypimeloyl-ACP methyl ester → Enoylpimeloyl-ACP methyl ester + H2O in the cytosol. 3-hydroxyacyl-ACP-dehydratase (FabZ), no gene assigned.
- Enoylpimeloyl-ACP methyl ester + H+ + NADPH → NADP+ + Pimeloyl-ACP methyl ester in the cytosol. Enoyl-ACP-reductase (FabI), no gene assigned.
- H2O + Pimeloyl-ACP methyl ester → H+ + methanol + Pimeloyl-ACP in the cytosol. Cleavage of ester from pimeloyl-ACP methyl ester (BioH) (EC 3.1.1.85), encoded by 1116080.3.3553_4.peg.